Lactobacillus_SEED_model (itsamit/BovineGut): D-Glutamine and D-glutamate metabolism
Organism: an organism or community that the file does not name
3 reactions and 2 genes.
The model file names no subsystems; reactions are grouped by the subsystem or pathway that their identifiers have in BiGG, VMH, KEGG or MetaCyc, so a group may be only a fragment of its pathway.

- L-Glutamate ⇌ D-Glutamate in the cytosol_0. glutamate racemase (EC 5.1.1.3), encoded by fig|6666666.1104740.peg.1320 or fig|6666666.1104740.peg.315.
- D-Glutamate + ATP + UDP-N-acetylmuramoyl-L-alanine → ADP + H+ + Phosphate + UDP-N-acetylmuramoyl-L-alanyl-D-glutamate in the cytosol_0. UDP-N-acetylmuramoyl-L-alanine:D-glutamate ligase(ADP-forming) (EC 6.3.2.9), encoded by unknown gene.
- UDP-MurNAc + L-Alanine + ATP → Phosphate + H+ + ADP + UDP-N-acetylmuramoyl-L-alanine in the cytosol_0. UDP-N-acetylmuramate:L-alanine ligase (ADP-forming) (EC 6.3.2.8), encoded by unknown gene.

Genes: fig|6666666.1104740.peg.1320, fig|6666666.1104740.peg.315